starch degradation II in Ectocarpus
Subsystem of 16bestgem Ectocarpus sp6 SP, a genome-scale metabolic model of Ectocarpus. It holds 5 reactions and 8 genes.

reaction | equation | compartment | EC | gene rule | PMID
RXN-12203 | starch + ATP + H2O => a 6-phosphogluco-amylopectin + AMP + phosphate | cytosol | - | (Ecto_sp6_S_contig23_7215_1) or (Ecto_sp6_S_contig26_7945_1) or (Ecto_sp6_S_contig70_16208_1) or (Ecto_sp6_S_contig32_9627_1 and Ecto_sp6_S_contig32_9630_1) | -
RXN-12278 | an exposed unphosphorylated, unbranched malto-oligosaccharide tail on amylopectin + H2O => amylopectin + maltose | cytosol | - | (Ecto_sp6_S_contig52_13747_1) or (Ecto_sp6_S_contig13_2833_1) | -
RXN-12279 | an exposed unphosphorylated, unbranched malto-oligosaccharide tail on amylopectin + H2O => maltose + an exposed unphosphorylated, (α-1,6)-branched malto-oligosaccharide tail on amylopectin | cytosol | - | (Ecto_sp6_S_contig13_2833_1) or (Ecto_sp6_S_contig52_13747_1) | -
RXN-12384 | a linear malto-oligosaccharide + H2O => a linear malto-oligosaccharide + maltose | cytosol | - | (Ecto_sp6_S_contig52_13747_1) or (Ecto_sp6_S_contig13_2833_1) | -
RXN-12391 | a glucan + maltotriose <=> a glucan + D-glucopyranose | cytosol | - | Ecto_sp6_S_contig6_14720_1 | -